MegaModel for ASV00516;seqs=38063;samples=113 from 1 members (ModelSEED/MicrobiomeNotebooks): Nucleotide interconversion
Organism: an organism or community that the file does not name
6 reactions and 3 genes.
The model file names no subsystems; reactions are grouped by the subsystem or pathway that their identifiers have in BiGG, VMH, KEGG or MetaCyc, so a group may be only a fragment of its pathway.

reaction | equation | compartment | EC | gene rule | PMID
ADK10: adenylate kinase (dTTP) | dTTP + AMP <-> dTDP + ADP | cytosol | - | - | -
ADK5: adenylate kinase (CTP) | CTP + AMP <-> CDP + ADP | cytosol | - | - | -
CYTDK3: ITPcytidine 5-phosphotransferase | Cytidine + ITP(3-) -> IDP(3-) + CMP + H+ | cytosol | 2.7.4.14 | Candidatus_Borkfalki_ceftriaxoniphila_HDS1380.RAST.CDS.654 or Candidatus_Borkfalki_ceftriaxoniphila_HDS1380.RAST.CDS.2307 | -
URIDK1: uridylate kinase (UMP) | ATP + UMP -> ADP + UDP | cytosol | 2.7.4.22 | - | -
UTPATPT: Uridine triphosphate:AMP phosphotransferase | AMP + UTP <-> ADP + UDP | cytosol | 2.7.4.10 | - | -
r0345: ATP:AMP Phosphotransferase Ec:2.7.4.11 | dAMP(2-) + ATP <-> dADP + ADP | cytosol | 2.7.4.11 | Candidatus_Borkfalki_ceftriaxoniphila_HDS1380.RAST.CDS.509 | -